inositol phosphate metabolism, phospholipases in Caenorhabditis elegans
Subsystem of mergedModel (LewisLabUCSD/celegans_reconciliation), a genome-scale metabolic model of Caenorhabditis elegans. It holds 3 reactions and 5 genes.

- H2O + 1- phosphatidyl-1D-myo-inositol 4,5-bisphosphate => 1D-myo-Inositol 1,4,5-trisphosphate + 1,2-diacylglycerol in the nucleus. 1-phosphatidylinositol-4,5-bisphosphate phosphodiesterase, encoded by (egl-8) or (plc-1) or (plc-2) or (plc-4) or (plc-3). Synonyms: Triphosphoinositide phosphodiesterase
proteins: MONOMER909-1721, MONOMER909-327, Y75B12B.6, R05G6.8, T01E8.3
citations:
- H2O + 1- phosphatidyl-1D-myo-inositol 4,5-bisphosphate => 1D-myo-Inositol 1,4,5-trisphosphate + 1,2-diacylglycerol in the mitochondrion. 1-phosphatidylinositol-4,5-bisphosphate phosphodiesterase, encoded by plc-3. Synonyms: Triphosphoinositide phosphodiesterase
proteins: T01E8.3
citations:
- H2O + 1- phosphatidyl-1D-myo-inositol 4,5-bisphosphate => 1D-myo-Inositol 1,4,5-trisphosphate + 1,2-diacylglycerol in the cytosol. 1-phosphatidylinositol-4,5-bisphosphate phosphodiesterase, encoded by (egl-8) or (plc-2) or (plc-4). Synonyms: Triphosphoinositide phosphodiesterase
proteins: MONOMER909-1721, Y75B12B.6, R05G6.8
citations: